Generated from BioCyc Pathway/Genome Database (SystemsBioinformatics/pub-data): allantoin degradation IV (anaerobic)
Organism: Pseudomonas putida KT2440
3 reactions.
The model file names no subsystems; reactions are grouped by the subsystem or pathway that their identifiers have in BiGG, VMH, KEGG or MetaCyc, so a group may be only a fragment of its pathway.

- (S)-ureidoglycolate + NAD+ → N-carbamoyl-2-oxoglycine + NADH + H+ in the CCO-CYTOSOL. (S)-Ureidoglycolate:NAD+ oxidoreductase (EC 1.1.1.350), no gene assigned. BIOCYC: RXN0-7024
- N-carbamoyl-2-oxoglycine + phosphate → oxamate + carbamoyl phosphate in the CCO-CYTOSOL. Carbamoyl-phosphate:oxamate carbamoyltransferase (EC 2.1.3.5), no gene assigned. BIOCYC: OXAMATE-CARBAMOYLTRANSFERASE-RXN
- (S)-ureidoglycolate + NADP+ → N-carbamoyl-2-oxoglycine + NADPH + H+ in the CCO-CYTOSOL. R165-RXN-CPD-1091/NADP//CPD-389/NADPH/PROTON.36. (EC 1.1.1.154), no gene assigned. BIOCYC: R165-RXN